L-phenylalanine degradation VI (Stickland reaction) in an organism or community that the file does not name
Subsystem of AC (cumbof/muODE), a genome-scale metabolic model of an organism or community that the file does not name. It holds 14 reactions and 11 genes.

- ETF-Reduced + (E)-Cinnamate -> H+ + ETF-Oxidized + Phenylpropanoate in the cytosol. 3-(aryl)acrylate reductase (EC 1.3.8.15), encoded by CP102254_1_1026 or CP102254_1_1076 or CP102254_1_1141 or CP102254_1_1885 or CP102254_1_2105 or CP102254_1_3287 or CP102254_1_3290.
- ETF-Reduced + (2E)-3-(1H-indol-3-yl)prop-2-enoate -> H+ + ETF-Oxidized + 3-(1H-indol-3-yl)propanoate in the cytosol. 3-(aryl)acrylate reductase (EC 1.3.8.15), encoded by CP102254_1_1026 or CP102254_1_1076 or CP102254_1_1141 or CP102254_1_1885 or CP102254_1_2105 or CP102254_1_3287 or CP102254_1_3290.
- ETF-Reduced + 4-Coumarate -> H+ + ETF-Oxidized + Phloretate in the cytosol. 3-(aryl)acrylate reductase (EC 1.3.8.15), encoded by CP102254_1_1026 or CP102254_1_1076 or CP102254_1_1141 or CP102254_1_1885 or CP102254_1_2105 or CP102254_1_3287 or CP102254_1_3290.
- 2-Oxoglutarate + L-Aspartate <-> L-Glutamate + Oxaloacetate in the cytosol. L-Aspartate:2-oxoglutarate aminotransferase (EC 2.6.1.1, 2.6.1.57, 2.6.1.27), encoded by CP102254_1_1375 or CP102254_1_2541 or CP102254_1_405 or CP102254_1_563.
- 2-Oxoglutarate + L-Tryptophan <-> L-Glutamate + Indolepyruvate in the cytosol. L-Tryptophan:2-oxoglutarate aminotransferase (EC 2.6.1.1, 2.6.1.57, 2.6.1.27), encoded by CP102254_1_1375 or CP102254_1_2541 or CP102254_1_405 or CP102254_1_563.
- 2-Oxoglutarate + L-Phenylalanine <-> L-Glutamate + Phenylpyruvate in the cytosol. L-Phenylalanine:2-oxoglutarate aminotransferase (EC 2.6.1.1, 2.6.1.57, 2.6.1.27), encoded by CP102254_1_1375 or CP102254_1_2541 or CP102254_1_405 or CP102254_1_563.
- 2-Oxoglutarate + L-Tyrosine <-> L-Glutamate + p-hydroxyphenylpyruvate in the cytosol. L-Tyrosine:2-oxoglutarate aminotransferase (EC 2.6.1.1, 2.6.1.57, 2.6.1.27), encoded by CP102254_1_1375 or CP102254_1_2541 or CP102254_1_405 or CP102254_1_563.
- 2-Oxoglutarate + L-Cysteine <-> L-Glutamate + Mercaptopyruvate in the cytosol. L-Cysteine:2-oxoglutarate aminotransferase (EC 2.6.1.1, 2.6.1.57, 2.6.1.27), encoded by CP102254_1_1375 or CP102254_1_2541 or CP102254_1_405 or CP102254_1_563.
- 2-Oxoglutarate + L-Cysteate <-> L-Glutamate + 3-Sulfopyruvate in the cytosol. L-Cysteate:2-oxoglutarate aminotransferase (EC 2.6.1.1, 2.6.1.57, 2.6.1.27), encoded by CP102254_1_1375 or CP102254_1_2541 or CP102254_1_405 or CP102254_1_563.
- 2-Oxoglutarate + 3-Sulfinoalanine <-> L-Glutamate + 3-Sulfinopyruvate in the cytosol. 3-Sulfino-L-alanine:2-oxoglutarate aminotransferase (EC 2.6.1.1, 2.6.1.57, 2.6.1.27), encoded by CP102254_1_1375 or CP102254_1_2541 or CP102254_1_405 or CP102254_1_563.
- 2-Oxoglutarate + 5-Hydroxy-L-tryptophan <-> L-Glutamate + 5-Hydroxyindolepyruvate in the cytosol. 5-Hydroxy-L-tryptophan:2-oxoglutarate aminotransferase (EC 2.6.1.1, 2.6.1.57, 2.6.1.27), encoded by CP102254_1_1375 or CP102254_1_2541 or CP102254_1_405 or CP102254_1_563.
- L-Glutamate + 4-methylthio 2-oxobutyrate <-> 2-Oxoglutarate + L-Methionine in the cytosol. 2-keto-4-methylthiobutyrate transamination (EC 2.6.1.1, 2.6.1.57, 2.6.1.27), encoded by CP102254_1_1375 or CP102254_1_2541 or CP102254_1_405 or CP102254_1_563.
- 2-Oxoglutarate + (2S,4R)-2-amino-4-hydroxypentanedioate <-> L-Glutamate + (2R)-2-hydroxy-4-oxopentanedioate in the cytosol. L-erythro-4-Hydroxyglutamate:2-oxoglutarate aminotransferase (EC 2.6.1.1, 2.6.1.57, 2.6.1.27), encoded by CP102254_1_1375 or CP102254_1_2541 or CP102254_1_405 or CP102254_1_563.
- Oxaloacetate + Pretyrosine <-> L-Aspartate + Prephenate in the cytosol. L-arogenate:2-oxoglutarate aminotransferase (EC 2.6.1.1, 2.6.1.57, 2.6.1.27), encoded by CP102254_1_1375 or CP102254_1_2541 or CP102254_1_405 or CP102254_1_563.

Genes: CP102254_1_1375, CP102254_1_2541, CP102254_1_405, CP102254_1_563, CP102254_1_1026, CP102254_1_1076, CP102254_1_1141, CP102254_1_1885, CP102254_1_2105, CP102254_1_3287, CP102254_1_3290